Pyruvate metabolism in an organism or community that the file does not name
Subsystem of NT5051 (franciscozorrilla/melanie_screen_GEMs), a genome-scale metabolic model of an organism or community that the file does not name. It holds 9 reactions and 13 genes.
The model file names no subsystems; reactions are grouped by the subsystem or pathway that their identifiers have in BiGG, VMH, KEGG or MetaCyc, so a group may be only a fragment of its pathway.

reaction | equation | compartment | EC | gene rule | PMID
Acetate kinase | Acetate + ATP <=> Acetyl phosphate + ADP | cytosol | 2.7.2.15 | NZ_JAHOKL010000002_1_190 or NZ_JAHOKL010000016_1_56 | -
Phosphotransacetylase | Acetyl-CoA + Phosphate <=> Acetyl phosphate + CoA | cytosol | 2.3.1.8 | NZ_JAHOKL010000002_1_191 or NZ_JAHOKL010000003_1_100 | -
Aldose reductase (acetol) | Acetol + H+ + NADPH => (S)-Propane-1,2-diol + NADP+ | cytosol | - | - | -
D-lactate dehydrogenase | D-Lactate + NAD+ <=> H+ + NADH + Pyruvate | cytosol | 1.1.1.28 | NZ_JAHOKL010000001_1_95 | -
Pyruvate formate lyase | CoA + Pyruvate => Acetyl-CoA + Formate | cytosol | 2.3.1.54 | NZ_JAHOKL010000001_1_142 or NZ_JAHOKL010000001_1_143 or (NZ_JAHOKL010000001_1_142 and NZ_JAHOKL010000001_1_143) | -
Pyruvate flavodoxin oxidoreductase | CoA + H+ + Pyruvate + Flavodoxin (oxidized) - obsolete => Acetyl-CoA + CO2 + Flavodoxin (reduced) - obsolete | cytosol | 1.2.7.-, 1.2.7.1 | NZ_JAHOKL010000008_1_74 or NZ_JAHOKL010000017_1_12 or (NZ_JAHOKL010000003_1_184 and NZ_JAHOKL010000017_1_12) | -
Pyruvate synthase | CoA + 2 Flavodoxin semi oxidized + Pyruvate => Acetyl-CoA + CO2 + 2 Flavodoxin reduced + H+ | cytosol | - | NZ_JAHOKL010000008_1_74 | -
Sodium transport out via ABC system | ATP [cytosol] + H2O [cytosol] + Sodium [cytosol] => ADP [cytosol] + H+ [cytosol] + Phosphate [cytosol] + Sodium [extracellular space] | several | 3.6.3.15, 3.6.3.7 | NZ_JAHOKL010000001_1_466 | -
Oxaloacetate decarboxylase | H+ + Oxaloacetate => CO2 + Pyruvate | cytosol | 4.1.1.3 | NZ_JAHOKL010000001_1_260 or NZ_JAHOKL010000001_1_261 | -

Genes: NZ_JAHOKL010000002_1_190, NZ_JAHOKL010000016_1_56, NZ_JAHOKL010000001_1_95, NZ_JAHOKL010000001_1_466, NZ_JAHOKL010000001_1_260, NZ_JAHOKL010000001_1_261, NZ_JAHOKL010000001_1_142, NZ_JAHOKL010000001_1_143, NZ_JAHOKL010000008_1_74, NZ_JAHOKL010000017_1_12, NZ_JAHOKL010000003_1_184, NZ_JAHOKL010000002_1_191, NZ_JAHOKL010000003_1_100